BiGGr 562_60261: genome-scale metabolic model of Escherichia coli (genome 562.60261)
A strain model in the BiGGr repository.

The model has 2732 reactions, 1945 metabolites and 1482 genes. Metabolites by compartment: cytosol 1136, periplasm 467, extracellular space 342.
The model file names no subsystems; reactions are grouped by the subsystem or pathway that their identifiers have in BiGG, VMH, KEGG or MetaCyc, so a group may be only a fragment of its pathway.

Subsystems (reactions, genes):
- Transport, Inner Membrane: 365, 279
- Extracellular exchange: 331, 0
- Transport, Outer Membrane Porin: 275, 6
- Glycerophospholipid Metabolism: 246, 25
- Alternate Carbon Metabolism: 233, 214
- Cofactor and Prosthetic Group Biosynthesis: 221, 184
- Nucleotide Salvage Pathway: 150, 100
- Cell Envelope Biosynthesis: 138, 52
- Inorganic Ion Transport and Metabolism: 118, 80
- Lipopolysaccharide Biosynthesis / Recycling: 72, 46
- Transport, Outer Membrane: 58, 26
- Oxidative Phosphorylation: 52, 105
- Membrane Lipid Metabolism: 43, 16
- Arginine and Proline Metabolism: 39, 39
- Murein Recycling: 38, 40
- Purine and Pyrimidine Biosynthesis: 29, 25
- Unassigned: 26, 36
- Tyrosine, Tryptophan, and Phenylalanine Metabolism: 24, 24
- Glycolysis/Gluconeogenesis: 23, 37
- Threonine and Lysine Metabolism: 20, 26
- Glycine and Serine Metabolism: 19, 21
- Methionine Metabolism: 19, 20
- Reactions with no subsystem: 18, 32
- Nitrogen Metabolism: 17, 19
- Valine, Leucine, and Isoleucine Metabolism: 16, 16
- Murein Biosynthesis: 15, 18
- Citric Acid Cycle: 14, 22
- Cysteine Metabolism: 14, 27
- Pentose Phosphate Pathway: 12, 13
- Pyruvate Metabolism: 10, 37
- Histidine Metabolism: 10, 9
- Alanine and Aspartate Metabolism: 9, 13
- Methylglyoxal Metabolism: 9, 12
- Folate Metabolism: 9, 10
- Anaplerotic Reactions: 8, 11
- Metabolite Repair: 8, 2
- Glutamate Metabolism: 6, 9
- Intracellular demand: 6, 0
- Glyoxylate Metabolism: 5, 4
- Biomass and maintenance functions: 4, 1
- tRNA Charging: 1, 1
- Vitamin B6 metabolism: 1, 1
- Lipopolysaccharide Biosynthesis Recycling: 1, 2

Biomass reaction Biomass reaction: 0.000223 (6R)-10-formyltetrahydrofolate(2-) [cytosol] + 2.6e-05 di-mu-sulfido-diiron(2+) [cytosol] + 0.000223 3-(all-trans-octaprenyl)benzene-1,2-diol [cytosol] + 0.00026 tetra-mu3-sulfido-tetrairon(2+) [cytosol] + 0.000223 Flavin adenine dinucleotide oxidized [cytosol] + 0.013894 Two disacharide linked murein units, pentapeptide crosslinked tetrapeptide (A2pm->D-ala) (middle of chain) [periplasm] + 0.075214 Phosphatidylethanolamine (dihexadec-9enoyl, n-C16:1) [periplasm] + 0.513689 L-alanine [cytosol] + 0.000223 (S)-S-adenosyl-L-methionine [cytosol] + 0.295792 L-argininium(1+) [cytosol] + 0.241055 L-asparagine [cytosol] + 0.241055 L-aspartate(1-) [cytosol] + 75.5522 ATP(4-) [cytosol] + 2e-06 biotinate [cytosol] + 0.005205 calcium(2+) [cytosol] + 0.005205 chloride [cytosol] + 0.000576 coenzyme A(4-) [cytosol] + 2.5e-05 cobalt(2+) [cytosol] + 0.133508 CTP(4-) [cytosol] + 0.000709 copper(2+) [cytosol] + 0.09158 L-cysteine zwitterion [cytosol] + 0.026166 dATP(4-) [cytosol] + 0.027017 dCTP(4-) [cytosol] + 0.027017 dGTP(4-) [cytosol] + 0.026166 dTTP(4-) [cytosol] + 0.006715 iron(2+) [cytosol] + 0.007808 iron(3+) [cytosol] + 0.26316 L-glutamine [cytosol] + 0.26316 L-glutamate(1-) [cytosol] + 0.612638 glycine [cytosol] + 0.215096 GTP(4-) [cytosol] + 70.0288 water [cytosol] + 0.094738 L-histidine zwitterion [cytosol] + 0.290529 L-isoleucine zwitterion [cytosol] + 0.195193 potassium(1+) [cytosol] + 0.019456 (KDO)2-lipid IVA(6-) [extracellular space] + 0.450531 L-leucine zwitterion [cytosol] + 0.343161 L-lysinium(1+) [cytosol] + 0.153686 L-methionine [cytosol] + 0.008675 magnesium(2+) [cytosol] + 0.000223 (6R)-5,10-methylenetetrahydrofolate(2-) [cytosol] + 0.000691 manganese(2+) [cytosol] + 7e-06 molybdate [cytosol] + 0.001831 NAD(1-) [cytosol] + 0.000447 NADP(3-) [cytosol] + 0.013013 ammonium [cytosol] + 0.000323 nickel(2+) [cytosol] + 0.063814 1,2-dihexadecanoyl-sn-glycero-3-phosphoethanolamine zwitterion [periplasm] + 0.185265 L-phenylalanine zwitterion [cytosol] + 0.000223 ferroheme b(2-) [cytosol] + 0.221055 L-proline [cytosol] + 0.000223 pyridoxal 5'-phosphate(2-) [cytosol] + 0.000223 riboflavin [cytosol] + 0.215792 L-serine [cytosol] + 0.000223 siroheme(8-) [cytosol] + 0.004338 sulfate [cytosol] + 9.8e-05 succinyl-CoA(5-) [cytosol] + 0.000223 (6S)-5,6,7,8-tetrahydrofolate(2-) [cytosol] + 0.000223 thiamine(1+) diphosphate(3-) [cytosol] + 0.253687 L-threonine zwitterion [cytosol] + 0.056843 L-tryptophan zwitterion [cytosol] + 0.137896 L-tyrosine [cytosol] + 5.5e-05 ditrans,polycis-undecaprenyl diphosphate(3-) [cytosol] + 0.144104 UTP(4-) [cytosol] + 0.423162 L-valine zwitterion [cytosol] + 0.000341 zinc(2+) [cytosol] => 75.3772 ADP(3-) [cytosol] + 75.3772 hydron [cytosol] + 75.3732 hydrogenphosphate [cytosol] + 0.773903 diphosphate(3-) [cytosol]

Biomass reaction Biomass reaction: 0.000223 (6R)-10-formyltetrahydrofolate(2-) [cytosol] + 0.000223 2-demethylmenaquinol-8 [cytosol] + 2.5e-05 di-mu-sulfido-diiron(2+) [cytosol] + 0.000248 tetra-mu3-sulfido-tetrairon(2+) [cytosol] + 0.000223 5-Methyltetrahydrofolate [cytosol] + 0.002944 Cardiolipin (tetrahexadecanoyl, n-C16:0) [periplasm] + 0.00229 Cardiolipin (tetrahexadec-9-enoyl, n-C16:1) [periplasm] + 0.00118 Cardiolipin (tetraoctadec-11-enoyl, n-C18:1) [periplasm] + 0.008151 Core oligosaccharide lipid A [extracellular space] + 0.000223 Flavin adenine dinucleotide oxidized [cytosol] + 0.154187 Glycogen [cytosol] + 3e-06 Lipoate (protein bound) [cytosol] + 7e-06 Molybdopterin cytosine dinucleotide [cytosol] + 7e-06 Molybdopterin guanine dinucleotide [cytosol] + 0.001345 Two linked disacharide tripeptide murein units (uncrosslinked, middle of chain) [periplasm] + 0.000605 Two disacharide linked murein units, tripeptide crosslinked tetrapeptide (A2pm->D-ala) (middle of chain) [periplasm] + 0.005381 Two linked disacharide tetrapeptide murein units (uncrosslinked, middle of chain) [periplasm] + 0.005448 Two disacharide linked murein units, tetrapeptide corsslinked tetrapeptide (A2pm->D-ala) (middle of chain) [periplasm] + 0.000673 Three disacharide linked murein units (tetrapeptide crosslinked tetrapeptide (A2pm->D-ala) & tetrapeptide corsslinked tetrapeptide (A2pm->D-ala)) (middle of chain) [periplasm] + 0.03435 Phosphatidylethanolamine (dihexadec-9enoyl, n-C16:1) [periplasm] + 0.017704 Phosphatidylethanolamine (dioctadec-11-enoyl, n-C18:1) [periplasm] + 0.010599 Phosphatidylglycerol (dihexadecanoyl, n-C16:0) [periplasm] + 0.008244 Phosphatidylglycerol (dihexadec-9-enoyl, n-C16:1) [periplasm] + 0.004249 Phosphatidylglycerol (dioctadec-11-enoyl, n-C18:1) [periplasm] + 0.000279 acetyl-CoA(4-) [cytosol] + 0.000223 cobamamide [cytosol] + 0.499149 L-alanine [cytosol] + 0.000223 (S)-S-adenosyl-L-methionine [cytosol] + 0.28742 L-argininium(1+) [cytosol] + 0.234232 L-asparagine [cytosol] + 0.234232 L-aspartate(1-) [cytosol] + 75.5522 ATP(4-) [cytosol] + 2e-06 biotinate [cytosol] + 0.004952 calcium(2+) [cytosol] + 0.000223 chorismate(2-) [cytosol] + 0.004952 chloride [cytosol] + 0.000168 coenzyme A(4-) [cytosol] + 2.4e-05 cobalt(2+) [cytosol] + 0.129799 CTP(4-) [cytosol] + 0.000674 copper(2+) [cytosol] + 0.088988 L-cysteine zwitterion [cytosol] + 0.024805 dATP(4-) [cytosol] + 0.025612 dCTP(4-) [cytosol] + 0.025612 dGTP(4-) [cytosol] + 0.024805 dTTP(4-) [cytosol] + 0.000223 enterobactin [cytosol] + 0.006388 iron(2+) [cytosol] + 0.007428 iron(3+) [cytosol] + 0.255712 L-glutamine [cytosol] + 0.255712 L-glutamate(1-) [cytosol] + 0.595297 glycine [cytosol] + 0.000223 glutathionate(1-) [cytosol] + 0.209121 GTP(4-) [cytosol] + 70.0288 water [cytosol] + 0.000223 ferroheme o(2-) [cytosol] + 0.092056 L-histidine zwitterion [cytosol] + 0.282306 L-isoleucine zwitterion [cytosol] + 0.18569 potassium(1+) [cytosol] + 0.437778 L-leucine zwitterion [cytosol] + 0.333448 L-lysinium(1+) [cytosol] + 3.1e-05 malonyl-CoA(5-) [cytosol] + 0.149336 L-methionine [cytosol] + 0.008253 magnesium(2+) [cytosol] + 0.000223 (6R)-5,10-methylenetetrahydrofolate(2-) [cytosol] + 0.000658 manganese(2+) [cytosol] + 7e-06 molybdate [cytosol] + 0.000223 menaquinol-8 [cytosol] + 0.001787 NAD(1-) [cytosol] + 4.5e-05 NADH(2-) [cytosol] + 0.000112 NADP(3-) [cytosol] + 0.000335 NADPH(4-) [cytosol] + 0.012379 ammonium [cytosol] + 0.000307 nickel(2+) [cytosol] + 0.044164 1,2-dihexadecanoyl-sn-glycero-3-phosphoethanolamine zwitterion [periplasm] + 0.180021 L-phenylalanine zwitterion [cytosol] + 0.000223 ferroheme b(2-) [cytosol] + 0.214798 L-proline [cytosol] + 0.03327 1,4-butanediammonium [cytosol] + 0.000223 pyridoxal 5'-phosphate(2-) [cytosol] + 0.000223 ubiquinol-8 [cytosol] + 0.000223 riboflavin [cytosol] + 0.209684 L-serine [cytosol] + 0.000223 siroheme(8-) [cytosol] + 0.004126 sulfate [cytosol] + 0.006744 spermidine(3+) [cytosol] + 9.8e-05 succinyl-CoA(5-) [cytosol] + 0.000223 (6S)-5,6,7,8-tetrahydrofolate(2-) [cytosol] + 0.000223 thiamine(1+) diphosphate(3-) [cytosol] + 0.246506 L-threonine zwitterion [cytosol] + 0.055234 L-tryptophan zwitterion [cytosol] + 0.133993 L-tyrosine [cytosol] + 5.5e-05 ditrans,polycis-undecaprenyl diphosphate(3-) [cytosol] + 0.140101 UTP(4-) [cytosol] + 0.411184 L-valine zwitterion [cytosol] + 0.000324 zinc(2+) [cytosol] => 75.3772 ADP(3-) [cytosol] + 75.3772 hydron [cytosol] + 75.3732 hydrogenphosphate [cytosol] + 0.749831 diphosphate(3-) [cytosol]